GCA_010669225.1 (dienerlab/2026_strain_course): LNT-DEGRADATION
Organism: an organism or community that the file does not name
6 reactions and 3 genes.

1. Lactose galactohydrolase (rxn00816_c0), EC 3.2.1.108
   H2O + LACT -> D-Glucose + Galactose  (cytosol)
   Genes: CP048627_1_2133 or CP048627_1_417 or CP048627_1_422
   KEGG R01100, R06114; MetaNetX MNXR101000

2. Lactose galactohydrolase (rxn15136_c0), EC 3.2.1.108
   H2O + beta-Lactose -> beta-D-Glucose + beta D-Galactose  (cytosol)
   Genes: CP048627_1_2133 or CP048627_1_422

3. Lactose galactohydrolase (rxn15230_c0), EC 3.2.1.108
   H2O + LACT -> Galactose + ALPHA-D-GLUCOSE  (cytosol)
   Genes: CP048627_1_2133 or CP048627_1_417 or CP048627_1_422

4. Lactose galactohydrolase (rxn15582_c0), EC 3.2.1.108
   H2O + LACT -> beta D-Galactose + ALPHA-D-GLUCOSE  (cytosol)
   Genes: CP048627_1_2133 or CP048627_1_422

5. Lactase (rxn15588_c0), EC 3.2.1.108
   H2O + LACT -> beta-D-Glucose + beta D-Galactose  (cytosol)
   Genes: CP048627_1_2133 or CP048627_1_422

6. Lactose galactohydrolase (rxn35560_c0), EC 3.2.1.108
   H2O + beta-Lactose -> D-Glucose + Galactose  (cytosol)
   Genes: CP048627_1_2133 or CP048627_1_422

Genes: CP048627_1_2133, CP048627_1_417, CP048627_1_422